Metabolic pathways - Oryctolagus cuniculus (rabbit) (part 7 of 14)
KEGG pathway ocu01100
Organism: Oryctolagus cuniculus (rabbit) (Eukaryotes > Animals > Mammals > Lagomorpha)
The steps and any description are KEGG's general ones. This genome's genes are matched to them by orthology.

## Further reactions
- Cob(II)yrinate a,c diamide <=> Adenosyl cobyrinate a,c diamide. 2 ATP + 2 Cob(II)yrinate a,c diamide + [Reduced NADPH---hemoprotein reductase] <=> 2 Triphosphate + 2 Adenosyl cobyrinate a,c diamide + [Oxidized NADPH---hemoprotein reductase] (R12184, EC 2.5.1.17). Catalysed by cob(I)alamin adenosyltransferase: MMAB (100340113).
- 5-Carboxy-2-pentenoyl-CoA <=> (3S)-3-Hydroxyadipyl-CoA. 5-Carboxy-2-pentenoyl-CoA + H2O <=> (3S)-3-Hydroxyadipyl-CoA (R06942, EC 4.2.1.17). Catalysed by enoyl-CoA hydratase: ECHS1; enoyl-CoA hydratase / 3-hydroxyacyl-CoA dehydrogenase / 3,2-trans-enoyl-CoA isomerase: EHHADH; enoyl-CoA hydratase / long-chain 3-hydroxyacyl-CoA dehydrogenase: HADHA.
- (3S)-3-Hydroxyadipyl-CoA <=> 3-Oxoadipyl-CoA. (3S)-3-Hydroxyadipyl-CoA + NAD+ <=> 3-Oxoadipyl-CoA + NADH + H+ (R06941, EC 1.1.1.35). Catalysed by 3-hydroxyacyl-CoA dehydrogenase: HADH; enoyl-CoA hydratase / 3-hydroxyacyl-CoA dehydrogenase / 3,2-trans-enoyl-CoA isomerase: EHHADH.
- D-Fructose 6-phosphate <=> D-Mannose 6-phosphate. D-Mannose 6-phosphate <=> D-Fructose 6-phosphate (R00772, EC 5.3.1.8). Catalysed by mannose-6-phosphate isomerase: MPI (100346668).
- Oxaloacetate <=> L-Aspartate. L-Aspartate + 2-Oxoglutarate <=> Oxaloacetate + L-Glutamate (R00355, EC 2.6.1.1). Catalysed by aspartate aminotransferase, cytoplasmic: GOT1L1, GOT1; aspartate aminotransferase, mitochondrial: GOT2.
- Pyruvate <=> L-Alanine. L-Alanine + 2-Oxoglutarate <=> Pyruvate + L-Glutamate (R00258, EC 2.6.1.2). Catalysed by alanine transaminase: GPT2 (100352457), GPT (127485567).
- L-Glutamate <=> N-Acetyl-L-glutamate. Acetyl-CoA + L-Glutamate <=> CoA + N-Acetyl-L-glutamate (R00259, EC 2.3.1.1). Catalysed by N-acetylglutamate synthase: NAGS (100357937).
- 7,8-Dihydroneopterin 3'-triphosphate <=> 6-Carboxy-5,6,7,8-tetrahydropterin. 7,8-Dihydroneopterin 3'-triphosphate + H2O <=> 6-Carboxy-5,6,7,8-tetrahydropterin + Acetaldehyde + Triphosphate (R09959, EC 4.1.2.50). Catalysed by 6-pyruvoyltetrahydropterin/6-carboxytetrahydropterin synthase: PTS.
- Acetate <=> Acetyl-CoA. ATP + Acetate + CoA <=> AMP + Diphosphate + Acetyl-CoA (R00235, EC 6.2.1.1). Catalysed by acetyl-CoA synthetase: ACSS1 (100343172), ACSS2 (100346003).
- 2-Oxo-3-hydroxy-4-phosphobutanoate <=> O-Phospho-4-hydroxy-L-threonine. O-Phospho-4-hydroxy-L-threonine + 2-Oxoglutarate <=> 2-Oxo-3-hydroxy-4-phosphobutanoate + L-Glutamate (R05085, EC 2.6.1.52). Catalysed by phosphoserine aminotransferase: PSAT1.
- Pyridoxine phosphate <=> Pyridoxal phosphate. Pyridoxine phosphate + Oxygen <=> Hydrogen peroxide + Pyridoxal phosphate (R00278, EC 1.4.3.5). Catalysed by pyridoxamine 5'-phosphate oxidase: PNPO (100349278).
- Thiamin monophosphate <=> Thiamine. Thiamin monophosphate + H2O <=> Thiamine + Orthophosphate (R02135, EC 3.1.3.1, 3.1.3.2). Catalysed by alkaline phosphatase: ALPL, 100347353, 100351862, ALPI; low molecular weight phosphotyrosine protein phosphatase: ACP1 (100354330), 100356234.
- Thiamine <=> Thiamin diphosphate. ATP + Thiamine <=> AMP + Thiamin diphosphate (R00619, EC 2.7.6.2). Catalysed by thiamine pyrophosphokinase: TPK1 (100355785).
- L-Tryptophan <=> Tryptamine. L-Tryptophan <=> Tryptamine + CO2 (R00685, EC 4.1.1.105, 4.1.1.28). Catalysed by aromatic-L-amino-acid/L-tryptophan decarboxylase: DDC.
- 2-trans,6-trans-Farnesal <=> Farnesoic acid. 2-trans,6-trans-Farnesal + NAD+ + H2O <=> Farnesoic acid + NADH + H+ (R08146, EC 1.2.1.3). Catalysed by aldehyde dehydrogenase (NAD+): ALDH2, ALDH3A2, ALDH16A1, ALDH1B1, 127486773.
- L-Threonine <=> 2-Oxobutanoate. L-Threonine <=> 2-Oxobutanoate + Ammonia (R00996, EC 4.3.1.19). Catalysed by L-serine/L-threonine ammonia-lyase: SDSL (100342075), SDS (100356325).
- L-Cystathionine <=> L-Cysteine. L-Cystathionine + H2O <=> L-Cysteine + Ammonia + 2-Oxobutanoate (R01001, EC 4.4.1.1). Catalysed by cystathionine gamma-lyase: CTH (100348407).
- L-Tyrosine <=> Tyramine. L-Tyrosine <=> Tyramine + CO2 (R00736, EC 4.1.1.28). Catalysed by aromatic-L-amino-acid/L-tryptophan decarboxylase: DDC.
- Ammonia <=> L-Glutamine. ATP + L-Glutamate + Ammonia <=> ADP + Orthophosphate + L-Glutamine (R00253, EC 6.3.1.2). Catalysed by glutamine synthetase: GLUL (100359274).
- (2R)-3-Sulfolactate <=> 3-Sulfopyruvate. (2R)-3-Sulfolactate + NAD+ <=> 3-Sulfopyruvate + NADH + H+ (R07136, EC 1.1.1.37). Catalysed by malate dehydrogenase: MDH1; malate dehydrogenase: MDH2.
- N-Acetylornithine <=> L-Ornithine. N-Acetylornithine + H2O <=> Acetate + L-Ornithine (R00669, EC 3.5.1.14). Catalysed by aminoacylase: ACY1 (100344479).
- L-Aspartate <=> beta-Alanine. L-Aspartate <=> beta-Alanine + CO2 (R00489, EC 4.1.1.11, 4.1.1.15). Catalysed by glutamate decarboxylase: GAD2, GAD1, 100355864; sulfinoalanine decarboxylase / aspartate 1-decarboxylase: CSAD (100355612), GADL1 (100358180).
- (GalNAc)2 (GlcA)1 (LIdoA)1 (S)3 <=> (GalNAc)2 (GlcA)1 (LIdoA)1 (S)2. G13041 + H2O <=> G13042 + Sulfate (R07821, EC 3.1.6.13). Catalysed by iduronate 2-sulfatase: IDS.
- Acetoacetate <=> (R)-3-Hydroxybutanoate. (R)-3-Hydroxybutanoate + NAD+ <=> Acetoacetate + NADH + H+ (R01361, EC 1.1.1.30). Catalysed by 3-hydroxybutyrate dehydrogenase: BDH1 (100339007).
- Sarcosine <=> Glycine. Sarcosine + H2O + Oxygen <=> Glycine + Formaldehyde + Hydrogen peroxide (R00610, EC 1.5.3.1). Catalysed by sarcosine oxidase / L-pipecolate oxidase: PIPOX (100009239), PIPOX (100343592).
- L-Serine <=> Pyruvate. L-Serine <=> Pyruvate + Ammonia (R00220, EC 4.3.1.17, 4.3.1.19). Catalysed by L-serine/L-threonine ammonia-lyase: SDSL, SDS.
- Spermine <=> 3-Aminopropanal. Spermine + Oxygen + H2O <=> Spermidine + 3-Aminopropanal + Hydrogen peroxide (R09076, EC 1.5.3.16). Catalysed by spermine oxidase: SMOX (100347645).
- 3-Aminopropanal <=> beta-Alanine. 3-Aminopropanal + NAD+ + H2O <=> beta-Alanine + NADH + H+ (R00904, EC 1.2.1.3, 1.2.1.5). Catalysed by aldehyde dehydrogenase (NAD+): ALDH2, ALDH3A2, ALDH16A1, ALDH1B1, 127486773; aldehyde dehydrogenase (NAD(P)+): ALDH3B1 (103346087), 127486711; aldehyde dehydrogenase family 9 member A1: ALDH9A1; aldehyde dehydrogenase family 7 member A1: ALDH7A1.
- Caffeine <=> 1,7-Dimethylxanthine. Caffeine + NADPH + Oxygen + H+ <=> 1,7-Dimethylxanthine + NADP+ + Formaldehyde + H2O (R07939, EC 1.14.14.1). Catalysed by cytochrome P450 family 1 subfamily A2: CYP1A2 (100328937).
- dTDP-glucose <=> dTDP-4-oxo-6-deoxy-D-glucose. dTDP-glucose <=> dTDP-4-oxo-6-deoxy-D-glucose + H2O (R06513, EC 4.2.1.46). Catalysed by dTDP-glucose 4,6-dehydratase: TGDS (100354182).
- N-Acetyl-alpha-D-galactosamine 1-phosphate <=> UDP-N-acetyl-D-galactosamine. UTP + N-Acetyl-alpha-D-galactosamine 1-phosphate <=> Diphosphate + UDP-N-acetyl-D-galactosamine (R10183, EC 2.7.7.83). Catalysed by UDP-N-acetylglucosamine/UDP-N-acetylgalactosamine diphosphorylase: UAP1.
- Glycerone <=> Glycerone phosphate. ATP + Glycerone <=> ADP + Glycerone phosphate (R01011, EC 2.7.1.29). Catalysed by triose/dihydroxyacetone kinase / FAD-AMP lyase (cyclizing): TKFC (100344187).
- (S)-Malate <=> Pyruvate + CO2. (S)-Malate + NADP+ <=> Pyruvate + CO2 + NADPH + H+ (R00216, EC 1.1.1.40). Catalysed by malate dehydrogenase (oxaloacetate-decarboxylating)(NADP+): ME3 (100342604), ME1 (100355457).
- Sulfate <=> Adenylyl sulfate. ATP + Sulfate <=> Diphosphate + Adenylyl sulfate (R00529, EC 2.7.7.4). Catalysed by 3'-phosphoadenosine 5'-phosphosulfate synthase: PAPSS1 (100008947), PAPSS2 (100008948).
- Adenylyl sulfate <=> 3'-Phosphoadenylyl sulfate. ATP + Adenylyl sulfate <=> ADP + 3'-Phosphoadenylyl sulfate (R00509, EC 2.7.1.25). Catalysed by 3'-phosphoadenosine 5'-phosphosulfate synthase: PAPSS1, PAPSS2.
- 2,5-Dioxopentanoate <=> 2-Oxoglutarate. 2,5-Dioxopentanoate + NADP+ + H2O <=> 2-Oxoglutarate + NADPH + H+ (R00264, EC 1.2.1.3). Catalysed by aldehyde dehydrogenase (NAD+): ALDH2, ALDH3A2, ALDH16A1, ALDH1B1, 127486773.
- Phenylpyruvate <=> L-Phenylalanine. L-Phenylalanine + 2-Oxoglutarate <=> Phenylpyruvate + L-Glutamate (R00694, EC 2.6.1.1, 2.6.1.5). Catalysed by tyrosine aminotransferase: TAT; aspartate aminotransferase, cytoplasmic: GOT1L1, GOT1; aspartate aminotransferase, mitochondrial: GOT2.
- alpha-D-Glucose 6-phosphate <=> D-Glucose 1-phosphate. D-Glucose 1-phosphate <=> alpha-D-Glucose 6-phosphate (R00959, EC 5.4.2.2). Catalysed by phosphoglucomutase: PGM1; phosphoglucomutase / phosphopentomutase: PGM2 (100351563).
- L-Glutamate 5-semialdehyde <=> L-Glutamate. L-Glutamate 5-semialdehyde + NADP+ + H2O <=> L-Glutamate + NADPH + H+ (R13148, EC 1.2.1.88). Catalysed by 1-pyrroline-5-carboxylate dehydrogenase: ALDH4A1 (100346729).
- D-Mannose 6-phosphate <=> 3-Deoxy-D-glycero-D-galacto-non-2-ulopyranosonate 9-phosphate. Phosphoenolpyruvate + D-Mannose 6-phosphate + H2O <=> 3-Deoxy-D-glycero-D-galacto-non-2-ulopyranosonate 9-phosphate + Orthophosphate (R11439, EC 2.5.1.132). Catalysed by sialic acid synthase: NANS.
- 3-Deoxy-D-glycero-D-galacto-non-2-ulopyranosonate <=> CMP-3-deoxy-D-glycero-D-galacto-non-2-ulopyranosonate. CTP + 3-Deoxy-D-glycero-D-galacto-non-2-ulopyranosonate <=> Diphosphate + CMP-3-deoxy-D-glycero-D-galacto-non-2-ulopyranosonate (R11441, EC 2.7.7.92). Catalysed by N-acylneuraminate/3-deoxy-D-glycero-D-galacto-nononate cytidylyltransferase: CMAS.
- UDP-glucuronate <=> UDP-D-xylose. UDP-glucuronate <=> UDP-D-xylose + CO2 (R01384, EC 4.1.1.35). Catalysed by UDP-glucuronate decarboxylase: UXS1 (100339966).
- myo-Inositol <=> D-Glucuronate. myo-Inositol + Oxygen <=> D-Glucuronate + H2O (R01184, EC 1.13.99.1). Catalysed by inositol oxygenase: MIOX (100348964).
- N-Acetyl-D-glucosamine <=> N-Acetyl-D-glucosamine 6-phosphate. ATP + N-Acetyl-D-glucosamine <=> ADP + N-Acetyl-D-glucosamine 6-phosphate (R01201, EC 2.7.1.59). Catalysed by N-acetylglucosamine kinase: NAGK (100347215).
- L-Ornithine <=> Putrescine. L-Ornithine <=> Putrescine + CO2 (R00670, EC 4.1.1.17). Catalysed by ornithine decarboxylase: 100344262, ODC1 (100345035).
- Lc3Cer <=> Paragloboside. UDP-D-galactose + Lc3Cer <=> UDP + Paragloboside (R05977, EC 2.4.1.275, 2.4.1.-). Catalysed by beta-1,4-galactosyltransferase 1: B4GALT1; beta-1,4-galactosyltransferase 2: B4GALT2; beta-1,4-galactosyltransferase 3: B4GALT3; beta-1,4-galactosyltransferase 4: B4GALT4 (100357504).
- Hexadecanoic acid <=> Palmitoyl-CoA. ATP + Hexadecanoic acid + CoA <=> AMP + Palmitoyl-CoA + Diphosphate (R01280, EC 6.2.1.3). Catalysed by long-chain-fatty-acid---CoA ligase: ACSL6 (100328719), ACSL4 (100342485), ACSL5 (100344347), ACSL1 (100354503), ACSL3 (100358351), 127486972; long-chain-fatty-acid---CoA ligase: ACSBG1 (100338354), ACSBG2 (100350310).
- Ubiquinone + NADH + H+ => Ubiquinol + NAD+. Ubiquinone + NADH + H+ + 4 H+ <=> Ubiquinol + NAD+ + 4 H+ (R11945, EC 7.1.1.2). Catalysed by NADH-ubiquinone oxidoreductase chain 1: ND1 (808226); NADH-ubiquinone oxidoreductase chain 2: ND2 (808230); NADH-ubiquinone oxidoreductase chain 3: ND3 (808221); NADH-ubiquinone oxidoreductase chain 4: ND4 (808225); NADH-ubiquinone oxidoreductase chain 4L: ND4L (808222); NADH-ubiquinone oxidoreductase chain 5: ND5 (808224); NADH-ubiquinone oxidoreductase chain 6: ND6 (808223); NADH dehydrogenase (ubiquinone) Fe-S protein 1: NDUFS1 (100341941); NADH dehydrogenase (ubiquinone) Fe-S protein 2: NDUFS2 (100352168); NADH dehydrogenase (ubiquinone) Fe-S protein 3: NDUFS3 (100355349); NADH dehydrogenase (ubiquinone) Fe-S protein 8: NDUFS8 (127486867); NADH dehydrogenase (ubiquinone) flavoprotein 1: NDUFV1 (127486372); NADH dehydrogenase (ubiquinone) flavoprotein 2: NDUFV2 (100358684).
- Ubiquinone + Succinate <=> Ubiquinol + Fumarate (R13223, EC 1.3.5.1). Catalysed by succinate dehydrogenase (ubiquinone) flavoprotein subunit: SDHA; succinate dehydrogenase (ubiquinone) iron-sulfur subunit: SDHB.
- D-Ribose 5-phosphate <=> 5-Phospho-alpha-D-ribose 1-diphosphate. ATP + D-Ribose 5-phosphate <=> AMP + 5-Phospho-alpha-D-ribose 1-diphosphate (R01049, EC 2.7.6.1). Catalysed by ribose-phosphate pyrophosphokinase: PRPS1 (100355404), PRPS1L1 (100357904).
- (Glc)3 (GlcNAc)2 (Man)9 (PP-Dol)1 + Protein asparagine <=> Dolichyl diphosphate + (Glc)3 (GlcNAc)2 (Man)9 (Asn)1. Protein asparagine + G00008 <=> Dolichyl diphosphate + G00009 (R05976, EC 2.4.99.18). Catalysed by dolichyl-diphosphooligosaccharide---protein glycosyltransferase: STT3B (100337742), STT3A (100348537), 100351677; dolichyl-diphosphooligosaccharide---protein glycosyltransferase subunit 1 (ribophorin I): RPN1 (100341860), 103351004; dolichyl-diphosphooligosaccharide---protein glycosyltransferase subunit 2 (ribophorin II): RPN2 (103348184); dolichyl-diphosphooligosaccharide---protein glycosyltransferase subunit DAD1/OST2: DAD1 (100355816); dolichyl-diphosphooligosaccharide---protein glycosyltransferase subunit 3/6: TUSC3 (100341242); dolichyl-diphosphooligosaccharide---protein glycosyltransferase subunit DDOST/WBP1: DDOST (100341880).
- ADP + Orthophosphate <=> ATP + H2O. ATP + H2O <=> ADP + Orthophosphate (R00086, EC 3.6.1.15, 3.6.1.5, 3.6.1.-). Catalysed by adenosinetriphosphatase: ENTPD2 (127487024); apyrase: ENTPD3 (100339644), ENTPD8 (100349881), ENTPD1 (100354213); nucleoside-triphosphatase: NTPCR (100348163).
- Malonyl-[acyl-carrier protein] + Hexadecanoyl-[acp] <=> 3-Oxostearoyl-[acp]. Hexadecanoyl-[acp] + Malonyl-[acyl-carrier protein] <=> 3-Oxostearoyl-[acp] + Acyl-carrier protein + CO2 (R07762, EC 2.3.1.179, 2.3.1.199). Catalysed by 3-oxoacyl-[acyl-carrier-protein] synthase II: OXSM; elongation of very long chain fatty acids protein 6: ELOVL6 (100358451).
- Octanoyl-[acp] <=> Octanoic acid. Octanoyl-[acp] + H2O <=> Acyl-carrier protein + Octanoic acid (R08157, EC 3.1.2.21). Catalysed by medium-chain acyl-[acyl-carrier-protein] hydrolase: 100349940.
- Decanoyl-[acp] <=> Decanoic acid. Decanoyl-[acp] + H2O <=> Acyl-carrier protein + Decanoic acid (R08158, EC 3.1.2.21). Catalysed by medium-chain acyl-[acyl-carrier-protein] hydrolase: 100349940.
- Hexadecanoic acid <=> Palmitoyl-CoA. Palmitoyl-CoA + H2O <=> CoA + Hexadecanoic acid (R01274, EC 3.1.2.2, 3.1.2.22). Catalysed by acyl-coenzyme A thioesterase 1/2/4: 100343752, 100344005, ACOT1 (100344258), ACOT2 (100344509); palmitoyl-protein thioesterase: PPT1 (100339827), PPT2 (100358167), 127488902; acyl-coenzyme A thioesterase 7: ACOT7 (100354701).
- Palmitoyl-CoA + Retinol <=> CoA + Retinyl palmitate (R02367, EC 2.3.1.76). Catalysed by diacylglycerol O-acyltransferase 1: DGAT1; diacylglycerol O-acyltransferase 2-like protein 4: AWAT2 (100340789).
- Retinol <=> Retinal. Retinol + NAD+ <=> Retinal + NADH + H+ (R02124, EC 1.1.1.1, 1.1.1.105). Catalysed by S-(hydroxymethyl)glutathione dehydrogenase / alcohol dehydrogenase: ADH5 (100009307); retinol dehydrogenase / 3alpha-hydroxysteroid dehydrogenase: DHRS9; retinol dehydrogenase 16: 100342748, 100343002, 100343254, 103352250, 103352259; alcohol dehydrogenase 1/7: ADH1A (100009283); alcohol dehydrogenase 6: 100343992; alcohol dehydrogenase 4: ADH2-1 (100327260), ADH2-2 (100345521); all-trans-retinol dehydrogenase (NAD+): 100357209; dehydrogenase/reductase SDR family member 7C: DHRS7C (100357345).
- Retinal <=> beta-Carotene. beta-Carotene + Oxygen <=> 2 Retinal (R00032, EC 1.13.11.63). Catalysed by beta-carotene 15,15'-dioxygenase: BCO1 (100358087).
- Retinal <=> Retinoate. Retinal + NAD+ + H2O <=> Retinoate + NADH + H+ (R02123, EC 1.2.1.36). Catalysed by retinal dehydrogenase: ALDH1A1 (100008636), ALDH1A2 (100339014), ALDH1A3 (100356011).
- Retinoate <=> all-trans-4-Hydroxyretinoic acid. Retinoate + [Reduced NADPH---hemoprotein reductase] + Oxygen <=> all-trans-4-Hydroxyretinoic acid + [Oxidized NADPH---hemoprotein reductase] + H2O (R08392, EC 1.14.14.1, 1.14.14.-). Catalysed by cytochrome P450 family 1 subfamily A1: CYP1A1 (100328613), 127489545; cytochrome P450 family 1 subfamily A2: CYP1A2; cytochrome P450 family 2 subfamily A: CYP2A11 (100328596), CYP2A10 (100328598); cytochrome P450 family 2 subfamily B: CYP2B4 (100327257), CYP2B5 (100328947), 100328948, 100353574, 127486082, 127486083; cytochrome P450 family 2 subfamily C: CYP2C5 (100328549), CYP2C2 (100328924), CYP2C (100328933), CYP2C30 (100328935), CYP2C14 (100328936), CYP2C16 (100328938), 100345193, 100346305, CYP2C1 (100346743), CYP2C4 (100349436), 100352031, 100353203, 100353460, 103351405; cytochrome P450 family 2 subfamily S1: 100353317; cytochrome P450 family 2 subfamily W1: CYP2W1 (127489497); cytochrome P450 family 3 subfamily A: CYP3A6 (100328954); cytochrome P450 family 26 subfamily A: CYP26A1 (100346910); cytochrome P450 family 26 subfamily B: CYP26B1 (100341926); cytochrome P450 family 26 subfamily C: CYP26C1 (100346650).
- Retinal <=> Retinoate. Retinal + Oxygen + H2O <=> Retinoate + Hydrogen peroxide (R02125, EC 1.2.3.1). Catalysed by aldehyde oxidase: AOX1 (100008601), AOX2 (100345417), AOX3 (100345675), AOX4 (100354428), 127485684, 127491577.
- Links Retinol and Retinyl ester. Acyl-CoA + Retinol <=> CoA + Retinyl ester (R02366, EC 2.3.1.76). Catalysed by diacylglycerol O-acyltransferase 1: DGAT1; diacylglycerol O-acyltransferase 2-like protein 4: AWAT2.
- Links Retinyl ester and 11-cis-Retinol. Retinyl ester + H2O <=> 11-cis-Retinol + Fatty acid (R08388, EC 3.1.1.64). Catalysed by retinoid isomerohydrolase / lutein isomerase: RPE65 (100352270).
- 11-cis-Retinol <=> 11-cis-Retinyl palmitate. Palmitoyl-CoA + 11-cis-Retinol <=> CoA + 11-cis-Retinyl palmitate (R08381, EC 2.3.1.76). Catalysed by diacylglycerol O-acyltransferase 1: DGAT1.
- 11-cis-Retinol <=> 11-cis-Retinyl palmitate. Palmitoylphosphatidylcholine + 11-cis-Retinol <=> 11-cis-Retinyl palmitate + 2-Acyl-sn-glycero-3-phosphocholine (R08389, EC 2.3.1.135). Catalysed by phosphatidylcholine-retinol O-acyltransferase: LRAT (100354707).
- Retinol <=> Retinal. Retinol + NADP+ <=> Retinal + NADPH + H+ (R08379, EC 1.1.1.300, 1.1.1.-). Catalysed by short-chain dehydrogenase/reductase 3: DHRS3 (100348969), DHRS3 (103352513); dehydrogenase/reductase SDR family member 4: DHRS4 (100009020); retinol dehydrogenase 8: RDH8 (100346930); retinol dehydrogenase 10: RDH10 (100340133); retinol dehydrogenase 11: RDH11 (100353716); retinol dehydrogenase 12: RDH12 (100337836); retinol dehydrogenase 13: RDH13 (100344639).
- Links Retinol and Retinyl ester. Phosphatidylcholine + Retinol <=> 2-Acyl-sn-glycero-3-phosphocholine + Retinyl ester (R08387, EC 2.3.1.135). Catalysed by phosphatidylcholine-retinol O-acyltransferase: LRAT.
- CoA <=> Acyl-carrier protein. CoA + Apo-[acyl-carrier protein] <=> Adenosine 3',5'-bisphosphate + Acyl-carrier protein (R01625, EC 2.7.8.-). Catalysed by 4'-phosphopantetheinyl transferase: AASDHPPT (100357546).
- Pantetheine 4'-phosphate <=> Dephospho-CoA. Dephospho-CoA + H2O <=> Pantetheine 4'-phosphate + AMP (R03036, EC 3.6.1.9). Catalysed by ectonucleotide pyrophosphatase/phosphodiesterase family member 1/3: ENPP1 (100009517), ENPP3 (100353278).
- Acetyl-CoA <=> Malonyl-CoA. Malonyl-CoA <=> Acetyl-CoA + CO2 (R00233, EC 4.1.1.9). Catalysed by malonyl-CoA decarboxylase: MLYCD (100338228).
- Malonyl-CoA <=> Very-long-chain 3-oxoacyl-CoA. Very-long-chain acyl-CoA + Malonyl-CoA <=> Very-long-chain 3-oxoacyl-CoA + CO2 + CoA (R10825, EC 2.3.1.199). Catalysed by elongation of very long chain fatty acids protein 6: ELOVL6; elongation of very long chain fatty acids protein 2: ELOVL2 (100358530); elongation of very long chain fatty acids protein 5: ELOVL5 (100342638); elongation of very long chain fatty acids protein 1: ELOVL1 (100350176); elongation of very long chain fatty acids protein 3: ELOVL3 (100344001); elongation of very long chain fatty acids protein 4: ELOVL4 (100353429); elongation of very long chain fatty acids protein 7: ELOVL7 (100352767).
- Acetoacetyl-CoA <=> Acetoacetate. Succinyl-CoA + Acetoacetate <=> Succinate + Acetoacetyl-CoA (R00410, EC 2.8.3.5). Catalysed by 3-oxoacid CoA-transferase: OXCT2 (100339911), 100341106, OXCT1 (100356813).
- Acetoacetyl-CoA <=> Acetoacetate. ATP + Acetoacetate + CoA <=> AMP + Diphosphate + Acetoacetyl-CoA (R01357, EC 6.2.1.16). Catalysed by acetoacetyl-CoA synthetase: AACS (100343265).
- Cholesterol <=> Cholesterol sulfate. Cholesterol + Sulfate <=> Cholesterol sulfate + H2O (R08941, EC 3.1.6.2). Catalysed by steryl-sulfatase: 100344880, 100356754.
- Cholesterol <=> Cholesterol sulfate. Cholesterol + 3'-Phosphoadenylyl sulfate <=> Cholesterol sulfate + Adenosine 3',5'-bisphosphate (R08977, EC 2.8.2.2). Catalysed by alcohol sulfotransferase: SULT2B1 (100008957).
- 3alpha,7alpha-Dihydroxy-5beta-cholestane <=> 3alpha,7alpha,12alpha-Trihydroxy-5beta-cholestane. 3alpha,7alpha-Dihydroxy-5beta-cholestane + [Reduced NADPH---hemoprotein reductase] + Oxygen <=> 3alpha,7alpha,12alpha-Trihydroxy-5beta-cholestane + [Oxidized NADPH---hemoprotein reductase] + H2O (R07204, EC 1.14.14.139). Catalysed by sterol 12-alpha-hydroxylase: CYP8B1.
- Chenodeoxycholoyl-CoA <=> Chenodeoxycholate. Chenodeoxycholoyl-CoA + AMP + Diphosphate <=> Chenodeoxycholate + CoA + ATP (R08743, EC 6.2.1.7). Catalysed by solute carrier family 27 (fatty acid transporter), member 5: SLC27A5.
- Episterol <=> 5,7,24(28)-Ergostatrienol. Episterol + 2 Ferrocytochrome b5 + Oxygen + 2 H+ <=> 5,7,24(28)-Ergostatrienol + 2 Ferricytochrome b5 + 2 H2O (R07505). Catalysed by Delta7-sterol 5-desaturase: SC5D.
- 24-Methylenecholesterol <=> 24-epi-Campesterol. 24-Methylenecholesterol + NADPH + H+ <=> 24-epi-Campesterol + NADP+ (R11096, EC 1.3.1.-). Catalysed by Delta24-sterol reductase: DHCR24.
- beta-Alanine <=> beta-Alanyl-L-lysine. ATP + L-Lysine + beta-Alanine <=> ADP + Orthophosphate + beta-Alanyl-L-lysine (R00910, EC 6.3.2.11). Catalysed by carnosine synthase: CARNS1 (127484699).
- beta-Alanine <=> Carnosine. ATP + L-Histidine + beta-Alanine <=> ADP + Orthophosphate + Carnosine (R01164, EC 6.3.2.11). Catalysed by carnosine synthase: CARNS1.
- Carnosine <=> beta-Alanyl-N(pi)-methyl-L-histidine. S-Adenosyl-L-methionine + Carnosine <=> S-Adenosyl-L-homocysteine + beta-Alanyl-N(pi)-methyl-L-histidine (R02144, EC 2.1.1.22). Catalysed by carnosine N-methyltransferase: CARNMT1 (100337947).
- beta-Alanine <=> Carnosine. Carnosine + H2O <=> beta-Alanine + L-Histidine (R01166, EC 3.4.13.18, 3.4.13.20). Catalysed by beta-Ala-His dipeptidase: CNDP1 (100345937); cytosolic nonspecific dipeptidase: CNDP2 (100347984).
- beta-Alanine + N(pi)-Methyl-L-histidine <=> beta-Alanyl-N(pi)-methyl-L-histidine. ATP + N(pi)-Methyl-L-histidine + beta-Alanine <=> ADP + Orthophosphate + beta-Alanyl-N(pi)-methyl-L-histidine (R03286, EC 6.3.2.11). Catalysed by carnosine synthase: CARNS1.
- beta-Alanine + N(pi)-Methyl-L-histidine <=> beta-Alanyl-N(pi)-methyl-L-histidine. beta-Alanyl-N(pi)-methyl-L-histidine + H2O <=> beta-Alanine + N(pi)-Methyl-L-histidine (R03288, EC 3.4.13.20). Catalysed by beta-Ala-His dipeptidase: CNDP1.
- 3-Oxopropanoate <=> beta-Alanine. beta-Alanine + 2-Oxoglutarate <=> 3-Oxopropanoate + L-Glutamate (R00908, EC 2.6.1.19). Catalysed by 4-aminobutyrate aminotransferase / (S)-3-amino-2-methylpropionate transaminase: ABAT.
- Propanoyl-CoA <=> (S)-Methylmalonyl-CoA. (S)-Methylmalonyl-CoA <=> Propanoyl-CoA + CO2 (R00923, EC 4.1.1.-). Catalysed by ethylmalonyl-CoA/methylmalonyl-CoA decarboxylase: ECHDC1 (100339488).
- Methylmalonate <=> (R)-Methylmalonyl-CoA. Methylmalonate + CoA + ATP <=> (R)-Methylmalonyl-CoA + AMP + Diphosphate (R03383, EC 6.2.1.-). Catalysed by malonyl-CoA/methylmalonyl-CoA synthetase: 100344547.
- Propanoyl-CoA <=> 2-Methylacetoacetyl-CoA. Propanoyl-CoA + Acetyl-CoA <=> CoA + 2-Methylacetoacetyl-CoA (R00927, EC 2.3.1.16). Catalysed by acetyl-CoA acyltransferase 2: ACAA2; acetyl-CoA acyltransferase: 100347496, HADHB; acetyl-CoA acyltransferase 1: ACAA1.
- Propanoyl-CoA <=> Enzyme N6-(S-propyldihydrolipoyl)lysine. Propanoyl-CoA + Enzyme N6-(dihydrolipoyl)lysine <=> CoA + Enzyme N6-(S-propyldihydrolipoyl)lysine (R10998, EC 2.3.1.168). Catalysed by 2-oxoisovalerate dehydrogenase E2 component (dihydrolipoyl transacylase): 100341293, DBT.
- 2,5-Dichloro-4-oxohex-2-enedioate <=> 2,5-Dichloro-carboxymethylenebut-2-en-4-olide. 2,5-Dichloro-carboxymethylenebut-2-en-4-olide + H2O <=> 2,5-Dichloro-4-oxohex-2-enedioate (R06835, EC 3.1.1.45). Catalysed by carboxymethylenebutenolidase: CMBL (100356565).
- L-Glutamate <=> L-Glutamine. L-Glutamine + H2O <=> L-Glutamate + Ammonia (R00256, EC 3.5.1.2, 6.3.5.5). Catalysed by glutaminase: GLS (100343465), GLS2 (100352572), 127487408; carbamoyl-phosphate synthase / aspartate carbamoyltransferase / dihydroorotase: CAD.
- 2-Oxoglutaramate <=> 2-Oxoglutarate. 2-Oxoglutaramate + H2O <=> 2-Oxoglutarate + Ammonia (R00269, EC 3.5.1.3). Catalysed by omega-amidase: NIT2 (100352522).
- L-Glutamate <=> (S)-1-Pyrroline-5-carboxylate. (S)-1-Pyrroline-5-carboxylate + NAD+ + 2 H2O <=> L-Glutamate + NADH + H+ (R00707, EC 1.2.1.88). Catalysed by 1-pyrroline-5-carboxylate dehydrogenase: ALDH4A1.
- 2-Oxoglutarate <=> L-Glutamate. L-Glutamate + NAD+ + H2O <=> 2-Oxoglutarate + Ammonia + NADH + H+ (R00243, EC 1.4.1.3). Catalysed by glutamate dehydrogenase (NAD(P)+): GLUD1.
- Glycine + 2-Oxoglutarate <=> Glyoxylate + L-Glutamate. Glycine + H2O + Oxygen <=> Glyoxylate + Ammonia + Hydrogen peroxide (R00366, EC 1.4.3.3). Catalysed by D-amino-acid oxidase: DAO (100008977).
- Glyoxylate <=> Glycolate. Glycolate + NADP+ <=> Glyoxylate + NADPH + H+ (R00465, EC 1.1.1.79). Catalysed by glyoxylate/hydroxypyruvate reductase: GRHPR.
- Glyoxylate <=> (4R)-4-Hydroxy-2-oxoglutarate. (4R)-4-Hydroxy-2-oxoglutarate <=> Pyruvate + Glyoxylate (R00471, EC 4.1.3.16). Catalysed by 4-hydroxy-2-oxoglutarate aldolase: HOGA1 (100344505).
- (4R)-4-Hydroxy-2-oxoglutarate <=> L-erythro-4-Hydroxyglutamate. L-erythro-4-Hydroxyglutamate + 2-Oxoglutarate <=> (4R)-4-Hydroxy-2-oxoglutarate + L-Glutamate (R05052, EC 2.6.1.1). Catalysed by aspartate aminotransferase, cytoplasmic: GOT1L1, GOT1; aspartate aminotransferase, mitochondrial: GOT2.
- L-erythro-4-Hydroxyglutamate <=> L-1-Pyrroline-3-hydroxy-5-carboxylate. L-1-Pyrroline-3-hydroxy-5-carboxylate + NAD+ + 2 H2O <=> L-erythro-4-Hydroxyglutamate + NADH + H+ (R04444, EC 1.2.1.88). Catalysed by 1-pyrroline-5-carboxylate dehydrogenase: ALDH4A1.
- L-erythro-4-Hydroxyglutamate <=> L-1-Pyrroline-3-hydroxy-5-carboxylate. L-1-Pyrroline-3-hydroxy-5-carboxylate + NADP+ + 2 H2O <=> L-erythro-4-Hydroxyglutamate + NADPH + H+ (R04445, EC 1.2.1.88). Catalysed by 1-pyrroline-5-carboxylate dehydrogenase: ALDH4A1.
- L-erythro-4-Hydroxyglutamate <=> L-4-Hydroxyglutamate semialdehyde. L-erythro-4-Hydroxyglutamate + NADH + H+ <=> L-4-Hydroxyglutamate semialdehyde + NAD+ + H2O (R05051, EC 1.2.1.88). Catalysed by 1-pyrroline-5-carboxylate dehydrogenase: ALDH4A1.
- L-Serine + Glyoxylate <=> Glycine + Hydroxypyruvate. L-Serine + Pyruvate <=> Hydroxypyruvate + L-Alanine (R00585, EC 2.6.1.51). Catalysed by alanine-glyoxylate transaminase / serine-glyoxylate transaminase / serine-pyruvate transaminase: AGXT.
- Pyridoxine <=> Pyridoxine phosphate. ATP + Pyridoxine <=> ADP + Pyridoxine phosphate (R01909, EC 2.7.1.35). Catalysed by pyridoxine kinase: PDXK (100343023).
- Pyridoxine <=> Pyridoxine phosphate. Pyridoxine + Orthophosphate <=> Pyridoxine phosphate + H2O (R01911, EC 3.1.3.74). Catalysed by pyridoxal phosphatase: PDXP (108176292).
- Hydroxypyruvate <=> 2-Hydroxy-3-oxopropanoate (R01394, EC 5.3.1.22). Catalysed by hydroxypyruvate isomerase: HYI (100354617).
- Glycine <=> L-2-Amino-3-oxobutanoic acid. Acetyl-CoA + Glycine <=> CoA + L-2-Amino-3-oxobutanoic acid (R00371, EC 2.3.1.29). Catalysed by glycine C-acetyltransferase: GCAT (100353494).
- Glycine <=> L-Threonine. L-Threonine <=> Glycine + Acetaldehyde (R00751, EC 4.1.2.48). Catalysed by threonine aldolase: 100337875.
- L-Threonine <=> L-2-Amino-3-oxobutanoic acid. L-Threonine + NAD+ <=> L-2-Amino-3-oxobutanoic acid + NADH + H+ (R01465, EC 1.1.1.103). Catalysed by threonine 3-dehydrogenase: 103345257.
- L-Aspartate <=> N-Acetyl-L-aspartate. Acetyl-CoA + L-Aspartate <=> CoA + N-Acetyl-L-aspartate (R00487, EC 2.3.1.17). Catalysed by aspartate N-acetyltransferase: ASPNAT (108175775).
- L-Aspartate <=> N-Acetyl-L-aspartate. N-Acetyl-L-aspartate + H2O <=> Acetate + L-Aspartate (R00488, EC 3.5.1.15). Catalysed by aspartoacylase: ASPA (100355969).
- D-Aspartate <=> Oxaloacetate. D-Aspartate + H2O + Oxygen <=> Oxaloacetate + Ammonia + Hydrogen peroxide (R00359, EC 1.4.3.1). Catalysed by D-aspartate oxidase: DDO (100349410).
- Acetate <=> Acetyl-CoA. Acetyl-CoA + H2O <=> CoA + Acetate (R00227, EC 3.1.2.1). Catalysed by acetyl-CoA hydrolase: ACOT12 (100338318), 127482676.
- Acetate <=> Acetyl adenylate. ATP + Acetate <=> Diphosphate + Acetyl adenylate (R00316, EC 6.2.1.1). Catalysed by acetyl-CoA synthetase: ACSS1, ACSS2.
- Acetyl adenylate <=> Acetyl-CoA. Acetyl adenylate + CoA <=> AMP + Acetyl-CoA (R00236, EC 6.2.1.1). Catalysed by acetyl-CoA synthetase: ACSS1, ACSS2.
- Acetaldehyde <=> Acetate. Acetaldehyde + NAD+ + H2O <=> Acetate + NADH + H+ (R00710, EC 1.2.1.3). Catalysed by aldehyde dehydrogenase (NAD+): ALDH2, ALDH3A2, ALDH16A1, ALDH1B1, 127486773; aldehyde dehydrogenase family 9 member A1: ALDH9A1; aldehyde dehydrogenase family 7 member A1: ALDH7A1.
